D-galactosamine and N-acetyl-D-galactosamine degradation in an organism or community that the file does not name
Subsystem of NM10 (wtscott31/megasphaera-mjr8396c-gem), a genome-scale metabolic model of an organism or community that the file does not name. It holds 3 reactions and 1 gene.

reaction | equation | compartment | EC | gene rule | PMID
rxn01484_c0: N-Acetyl-D-glucosamine-6-phosphate amidohydrolase | H2O + N-Acetyl-D-glucosamine 6-phosphate => Acetate + D-Glucosamine phosphate | cytosol | 3.5.1.25 | APHY01000001_1_37 | -
rxn03504_c0: N-Acetyl-D-galactosamine 6-phosphate amidohydrolase | H2O + N-Acetyl-D-galactosamine 6-phosphate <=> Acetate + D-Galactosamine 6-phosphate | cytosol | 3.5.1.25 | APHY01000001_1_37 | -
rxn02314_c0: ATP:D-tagatose-6-phosphate 1-phosphotransferase | ATP + D-Tagatose 6-phosphate => H+ + ADP + D-Tagatose 1,6-biphosphate | cytosol | 2.7.1.56 | - | -